Vitamin B12 metabolism in an organism or community that the file does not name
Subsystem of Oleispira_sp_MAG_04_testmultiplegenomes (TheMEMOLab/SalmonMicrobialGenomeAtlas_SMGA), a genome-scale metabolic model of an organism or community that the file does not name. It holds 28 reactions and 24 genes.

1. Cobinamide adenyltransferase (CBIAT), EC 2.5.1.17
   ATP + Cobinamide + H+ <=> Adenosyl cobinamide + triphosphate(5-)  (cytosol)
   Genes: (Oleispira_sp._MAG_04__testmultiplegenomes.RAST.CDS.2658 or Oleispira_sp._MAG_04__testmultiplegenomes.RAST.CDS.2504) or Oleispira_sp._MAG_04__testmultiplegenomes.RAST.CDS.326 or Oleispira_sp._MAG_04__testmultiplegenomes.RAST.CDS.326

2. Adenosyl cobinamide kinase (ADOCBIK), EC 2.7.1.156
   Adenosyl cobinamide + ATP => Adenosyl cobinamide phosphate + ADP + H+  (cytosol)
   Genes: Oleispira_sp._MAG_04__testmultiplegenomes.RAST.CDS.2493

3. Adenosyl cobinamide phosphate guanyltransferase (ACBIPGT), EC 2.7.7.62
   Adenosyl cobinamide phosphate + GTP + H+ => Adenosine-GDP-cobinamide + Diphosphate  (cytosol)
   Genes: Oleispira_sp._MAG_04__testmultiplegenomes.RAST.CDS.2493

4. Adenosylcobalamin 5-phosphate synthase (ADOCBLS), EC 2.7.8.26
   Adenosine-GDP-cobinamide + N1-(alpha-D-ribosyl)-5,6-dimethylbenzimidazole => Adenosylcobalamin + GMP + H+  (cytosol)
   Genes: Oleispira_sp._MAG_04__testmultiplegenomes.RAST.CDS.2496

5. cob(I)alamin adenosyltransferase (CBLAT), EC 2.5.1.17
   ATP + Cob(I)alamin + H+ <=> Adenosylcobalamin + triphosphate(5-)  (cytosol)
   Genes: (Oleispira_sp._MAG_04__testmultiplegenomes.RAST.CDS.2504 or Oleispira_sp._MAG_04__testmultiplegenomes.RAST.CDS.2658) or Oleispira_sp._MAG_04__testmultiplegenomes.RAST.CDS.326

6. Adenosyl cobinamide kinase (GTP) (ADOCBIK2)
   Adenosyl cobinamide + GTP => Adenosyl cobinamide phosphate + GDP + H+  (cytosol)
   Genes: Oleispira_sp._MAG_04__testmultiplegenomes.RAST.CDS.2493

7. cobaltochelatase (COCHL), EC 6.6.1.2
   ATP + Co2+ + H2O + Hydrogenobyrinate a,c diamide => ADP + Cob(II)yrinate a,c diamide + 3 H+ + phosphate  (cytosol)
   Genes: Oleispira_sp._MAG_04__testmultiplegenomes.RAST.CDS.1135

8. Precorrin-5 C1-methyltransferase, step 1 (CPC5MT1)
   cobalt-precorrin 5 + H2O => Acetaldehyde + Cobalt-precorrin-5b + H+  (cytosol)
   Genes: Oleispira_sp._MAG_04__testmultiplegenomes.RAST.CDS.318

9. Precorrin-5 C1-methyltransferase, step 2 (CPC5MT2)
   S-Adenosyl-L-methionine + Cobalt-precorrin-5b => S-Adenosyl-L-homocysteine + cobalt-precorrin 6  (cytosol)
   Genes: Oleispira_sp._MAG_04__testmultiplegenomes.RAST.CDS.323

10. S adenosyl L methionine precorrin 1 C methyltransferase (P1CM)
   S-Adenosyl-L-methionine + Precorrin 1 <=> S-Adenosyl-L-homocysteine + dihydrosirohydrochlorin  (cytosol)
   Genes: Oleispira_sp._MAG_04__testmultiplegenomes.RAST.CDS.3519 or Oleispira_sp._MAG_04__testmultiplegenomes.RAST.CDS.3263

11. S adenosyl L methionine uroporphyrinogen III C methyltransferase (UPP3MT3)
   S-Adenosyl-L-methionine + Uroporphyrinogen III <=> S-Adenosyl-L-homocysteine + H+ + Precorrin 1  (cytosol)
   Genes: Oleispira_sp._MAG_04__testmultiplegenomes.RAST.CDS.3519 or Oleispira_sp._MAG_04__testmultiplegenomes.RAST.CDS.3263

12. precorrin-2 C20-methyltransferase (PC20M), EC 2.1.1.130
   S-Adenosyl-L-methionine + dihydrosirohydrochlorin => S-Adenosyl-L-homocysteine + H+ + Precorrin 3 A  (cytosol)
   Genes: Oleispira_sp._MAG_04__testmultiplegenomes.RAST.CDS.319

13. sirohydrochlorin dehydrogenase (NAD) (SHCHD2), EC 1.3.1.76
   dihydrosirohydrochlorin + NAD+ => H+ + NADH + sirohydrochlorin  (cytosol)
   Genes: Oleispira_sp._MAG_04__testmultiplegenomes.RAST.CDS.3263

14. sirohydrochlorin cobaltochelatase, irreversible (SHCHCC2)
   Co2+ + sirohydrochlorin => cobalt-precorrin 2 + H+  (cytosol)
   Genes: Oleispira_sp._MAG_04__testmultiplegenomes.RAST.CDS.315 or Oleispira_sp._MAG_04__testmultiplegenomes.RAST.CDS.2675

15. sirohydrochlorin ferrochelatase (SHCHF), EC 4.99.1.4
   Fe2+ + sirohydrochlorin => 3 H+ + Siroheme  (cytosol)
   Genes: Oleispira_sp._MAG_04__testmultiplegenomes.RAST.CDS.3263

16. Oxygen Independent coproporphyrinogen-III oxidase (CPPPGO2), EC 1.3.98.3, 1.3.99.22
   2 S-Adenosyl-L-methionine + Coproporphyrinogen III => 2 CO2 + 2 5-Deoxyadenosine + 2 L-methionine + Protoporphyrinogen IX  (cytosol)
   Genes: Oleispira_sp._MAG_04__testmultiplegenomes.RAST.CDS.2723

17. cob(I)yrinic acid a,c-diamide adenosyltransferase (CYRDAAT), EC 2.5.1.17
   ATP + Cob(I)yrinate a,c diamide + H+ => Adenosyl cobyrinate diamide + triphosphate(5-)  (cytosol)
   Genes: (Oleispira_sp._MAG_04__testmultiplegenomes.RAST.CDS.2658 or Oleispira_sp._MAG_04__testmultiplegenomes.RAST.CDS.2504) or Oleispira_sp._MAG_04__testmultiplegenomes.RAST.CDS.326

18. adenosylcobyric acid synthase (glutamine-hydrolysing) (ADCYRS), EC 6.3.5.10
   Adenosyl cobyrinate diamide + 4 ATP + 4 L-glutamine + 4 H2O => adenosyl-cobyric acid + 4 ADP + 4 L-glutamate + 4 H+ + 4 phosphate  (cytosol)
   Genes: Oleispira_sp._MAG_04__testmultiplegenomes.RAST.CDS.2497

19. adenosylcobinamide-phosphate synthase (ADCPS1), EC 6.3.1.10
   adenosyl-cobyric acid + 1-Aminopropan-2-ol + ATP => Adenosyl cobinamide + ADP + H+ + phosphate  (cytosol)
   Genes: Oleispira_sp._MAG_04__testmultiplegenomes.RAST.CDS.2498

20. adenosylcobinamide-phosphate synthase (ADCPS2), EC 6.3.1.10
   adenosyl-cobyric acid + D-1-Aminopropan-2-ol O-phosphate + ATP => Adenosyl cobinamide phosphate + ADP + H+ + phosphate  (cytosol)
   Genes: Oleispira_sp._MAG_04__testmultiplegenomes.RAST.CDS.2498

21. Cob(II)yrinate a,c-diamide synthase (glutamine-hydrolysing) (CYRDAS)
   2 ATP + Cobyrinate + 2 L-glutamine + H2O => 2 ADP + Cob(II)yrinate a,c diamide + 2 L-glutamate + H+ + Diphosphate  (cytosol)
   Genes: Oleispira_sp._MAG_04__testmultiplegenomes.RAST.CDS.325

22. precorrin-3B C17-methyltransferase (PC17M), EC 2.1.1.131
   S-Adenosyl-L-methionine + Precorrin 3B => S-Adenosyl-L-homocysteine + 3 H+ + Precorrin 4  (cytosol)
   Genes: Oleispira_sp._MAG_04__testmultiplegenomes.RAST.CDS.317

23. precorrin-4 C11-methyltransferase (PC11M), EC 2.1.1.133
   S-Adenosyl-L-methionine + Precorrin 4 => S-Adenosyl-L-homocysteine + H+ + Precorrin 5  (cytosol)
   Genes: Oleispira_sp._MAG_04__testmultiplegenomes.RAST.CDS.316

24. precorrin-6A reductase (PC6AR), EC 1.3.1.54
   H+ + NADPH + Precorrin 6A => NADP+ + Precorrin 6B  (cytosol)
   Genes: Oleispira_sp._MAG_04__testmultiplegenomes.RAST.CDS.322

25. precorrin-6Y C5,15-methyltransferase (decarboxylating) (PC6YM), EC 2.1.1.132
   2 S-Adenosyl-L-methionine + Precorrin 6B => 2 S-Adenosyl-L-homocysteine + CO2 + 2 H+ + Precorrin 8  (cytosol)
   Genes: Oleispira_sp._MAG_04__testmultiplegenomes.RAST.CDS.320

26. precorrin-8X methylmutase (PC8XM), EC 5.4.99.61
   H+ + Precorrin 8 => Hydrogenobyrinate  (cytosol)
   Genes: Oleispira_sp._MAG_04__testmultiplegenomes.RAST.CDS.321

27. alpha-ribazole 5-phosphate phosphatase (RZ5PP), EC 3.1.3.73
   N1-(5-Phospho-alpha-D-ribosyl)-5,6-dimethylbenzimidazole + H2O => phosphate + N1-(alpha-D-ribosyl)-5,6-dimethylbenzimidazole  (cytosol)
   Genes: Oleispira_sp._MAG_04__testmultiplegenomes.RAST.CDS.2495

28. threonine-phosphate decarboxylase (THRPD)
   H+ + L-Threonine O-3-phosphate => D-1-Aminopropan-2-ol O-phosphate + CO2  (cytosol)
   Genes: Oleispira_sp._MAG_04__testmultiplegenomes.RAST.CDS.2499